One subsystem of Path2Models BMID000000141918, a genome-scale metabolic model of Corynebacterium jeikeium (strain K411): 2 reactions and 2 genes.
The model assigns no subsystems; reactions are grouped by the KEGG pathway of their KEGG reaction, so a group may be only a fragment of its pathway. Arrows are two-way because the pipeline did not curate directions.

- 2-oxoglutarate + L-tyrosine zwitterion <=> 3-(4-hydroxyphenyl)pyruvate + L-glutamate in the intracellular. L-tyrosine:2-oxoglutarate aminotransferase (EC 2.6.1.1, 2.6.1.5, 2.6.1.57, 2.6.1.9), encoded by jk0787 or jk2030. KEGG R00734.
- H(+) + H2O + dioxygen + L-tyrosine zwitterion <=> H(+) + NH4(+) + 3-(4-hydroxyphenyl)pyruvate + hydrogen peroxide in the intracellular. L-Tyrosine:oxygen oxidoreductase (deaminating) (EC 1.4.3.2), encoded by jk0787 or jk2030. KEGG R00729.

Subsystem: Isoquinoline alkaloid biosynthesis